One subsystem of L_fermentum (behzadk/ParaGEM), a genome-scale metabolic model of an organism or community that the file does not name: 62 reactions and 8 genes.
The model file names no subsystems; reactions are grouped by the subsystem or pathway that their identifiers have in BiGG, VMH, KEGG or MetaCyc, so a group may be only a fragment of its pathway.

1. 2-acyl-glycerophospho-ethanolamine acyltransferase (n-C18:0), EC 2.3.1.40
   2-Acyl-sn-glycero-3-phosphoethanolamine (n-C18:0) + ATP + Octadecanoate (n-C18:0) -> AMP + Phosphatidylethanolamine (dioctadecanoyl, n-C18:0) + Diphosphate  (cytosol)

2. Acyl-(acyl carrier protein):phosphate acyltransferase (C14:1)
   H+ + Phosphate + Cis-tetradec-7-enoyl-[acyl-carrier protein] (n-C14:1) -> Acyl carrier protein + Tetradecanoyl-phosphate (n-C14:1)  (cytosol)

3. Acyl-phosphate:glycerol-3-phosphate acyltransferase (C14:1)
   Glycerol 3-phosphate + Tetradecanoyl-phosphate (n-C14:1) -> 1-tetradec-7-enoyl-sn-glycerol 3-phosphate + H+ + Phosphate  (cytosol)
   Genes: EEI21796_1

4. 1-tetradec-7-enoyl-sn-glycerol 3-phosphate O-acyltransferase (n-C14:1), EC 2.3.1.51
   1-tetradec-7-enoyl-sn-glycerol 3-phosphate + Cis-tetradec-7-enoyl-[acyl-carrier protein] (n-C14:1) -> Acyl carrier protein + 1,2-ditetradec-7-enoyl-sn-glycerol 3-phosphate  (cytosol)

5. Acyl-(acyl carrier protein):phosphate acyltransferase (C18:1)
   H+ + Cis-octadec-11-enoyl-[acyl-carrier protein] (n-C18:1) + Phosphate -> Acyl carrier protein + Octadecanoyl-phosphate (n-C18:1)  (cytosol)

6. Acyl-phosphate:glycerol-3-phosphate acyltransferase (C18:1)
   Glycerol 3-phosphate + Octadecanoyl-phosphate (n-C18:1) -> 1-octadec-11-enoyl-sn-glycerol 3-phosphate + H+ + Phosphate  (cytosol)
   Genes: EEI21796_1

7. 1-octadec-7-enoyl-sn-glycerol 3-phosphate O-acyltransferase (n-C18:1), EC 2.3.1.51
   1-octadec-11-enoyl-sn-glycerol 3-phosphate + Cis-octadec-11-enoyl-[acyl-carrier protein] (n-C18:1) -> Acyl carrier protein + 1,2-dioctadec-11-enoyl-sn-glycerol 3-phosphate  (cytosol)

8. CDP-diacylglycerol synthetase (n-C18:1), EC 2.7.7.41
   CTP + H+ + 1,2-dioctadec-11-enoyl-sn-glycerol 3-phosphate -> CDP-1,2-dioctadec-11-enoylglycerol + Diphosphate  (cytosol)
   Genes: EEI22402_1

9. Phosphatidylglycerol synthase (n-C18:1), EC 2.7.8.5
   CDP-1,2-dioctadec-11-enoylglycerol + Glycerol 3-phosphate -> CMP + H+ + Phosphatidylglycerophosphate (dioctadec-11-enoyl, n-C18:1)  (cytosol)

10. Phosphatidylglycerol phosphate phosphatase (n-C18:1), EC 3.1.3.27
   H2O + Phosphatidylglycerophosphate (dioctadec-11-enoyl, n-C18:1) -> Phosphatidylglycerol (dioctadec-11-enoyl, n-C18:1) + Phosphate  (cytosol)

11. Acylphosphatase (C18:1)
   H2O + Octadecanoyl-phosphate (n-C18:1) -> 2 H+ + Octadecenoate (n-C18:1) + Phosphate  (cytosol)
   Genes: EEI21381_1

12. 2-acyl-glycerophospho-ethanolamine acyltransferase (n-C18:1)
   2-Acyl-sn-glycero-3-phosphoethanolamine (n-C18:1) + ATP + Octadecenoate (n-C18:1) -> AMP + Phosphatidylethanolamine (dioctadec-11-enoyl, n-C18:1) + Diphosphate  (cytosol)

13. Aldose reductase (acetol)
   Acetol + H+ + NADH -> (R)-Propane-1,2-diol + NAD+  (cytosol)
   Genes: EEI22180_1

14. Lysophospholipase L2 (2-acylglycerophosphotidate, n-C14:0), EC 3.1.1.5
   2-tetradecanoyl-sn-glycerol 3-phosphate + H2O -> Glycerol 3-phosphate + 2 H+ + Tetradecanoate (n-C14:0)  (cytosol)

15. Glycerol-3-phosphate acyltransferase (C12:0), EC 2.3.1.15
   Dodecanoyl-ACP (n-C12:0ACP) + Glycerol 3-phosphate -> 1-dodecanoyl-sn-glycerol 3-phosphate + Acyl carrier protein  (cytosol)
   Genes: EEI21252_1

16. 1-tetradecanoyl-sn-glycerol 3-phosphate O-acyltransferase (n-C12:0), EC 2.3.1.51
   1-dodecanoyl-sn-glycerol 3-phosphate + Dodecanoyl-ACP (n-C12:0ACP) -> Acyl carrier protein + 1,2-didodecanoyl-sn-glycerol 3-phosphate  (cytosol)

17. CDP-diacylglycerol synthetase (n-C12:0), EC 2.7.7.41
   CTP + H+ + 1,2-didodecanoyl-sn-glycerol 3-phosphate -> CDP-1,2-didodecanoylglycerol + Diphosphate  (cytosol)
   Genes: EEI22402_1

18. Phosphatidylserine syntase (n-C12:0), EC 2.7.8.8
   CDP-1,2-didodecanoylglycerol + L-Serine -> CMP + H+ + Phosphatidylserine (didodecanoyl, n-C12:0)  (cytosol)

19. Phosphatidylserine decarboxylase (n-C12:0), EC 4.1.1.65
   H+ + Phosphatidylserine (didodecanoyl, n-C12:0) -> CO2 + Phosphatidylethanolamine (didodecanoyl, n-C12:0)  (cytosol)

20. Glycerol-3-phosphate acyltransferase (C14:0), EC 2.3.1.15
   Glycerol 3-phosphate + Myristoyl-ACP (n-C14:0ACP) -> 1-tetradecanoyl-sn-glycerol 3-phosphate + Acyl carrier protein  (cytosol)
   Genes: EEI21252_1

21. 1-tetradecanoyl-sn-glycerol 3-phosphate O-acyltransferase (n-C14:0), EC 2.3.1.51
   1-tetradecanoyl-sn-glycerol 3-phosphate + Myristoyl-ACP (n-C14:0ACP) -> Acyl carrier protein + 1,2-ditetradecanoyl-sn-glycerol 3-phosphate  (cytosol)

22. CDP-diacylglycerol synthetase (n-C14:0), EC 2.7.7.41
   CTP + H+ + 1,2-ditetradecanoyl-sn-glycerol 3-phosphate -> CDP-1,2-ditetradecanoylglycerol + Diphosphate  (cytosol)
   Genes: EEI22402_1

23. Phosphatidylserine syntase (n-C14:0)
   CDP-1,2-ditetradecanoylglycerol + L-Serine -> CMP + H+ + Phosphatidylserine (ditetradecanoyl, n-C14:0)  (cytosol)

24. Phosphatidylserine decarboxylase (n-C14:0)
   H+ + Phosphatidylserine (ditetradecanoyl, n-C14:0) -> CO2 + Phosphatidylethanolamine (ditetradecanoyl, n-C14:0)  (cytosol)

25. Glycerol-3-phosphate acyltransferase (C16:0), EC 2.3.1.15
   Glycerol 3-phosphate + Palmitoyl-ACP (n-C16:0ACP) -> 1-hexadecanoyl-sn-glycerol 3-phosphate + Acyl carrier protein  (cytosol)
   Genes: EEI21252_1 or EEI21796_1

26. 1-hexadecanoyl-sn-glycerol 3-phosphate O-acyltransferase (n-C16:0), EC 2.3.1.51
   1-hexadecanoyl-sn-glycerol 3-phosphate + Palmitoyl-ACP (n-C16:0ACP) -> Acyl carrier protein + 1,2-dihexadecanoyl-sn-glycerol 3-phosphate  (cytosol)

27. Glycerol-3-phosphate acyltransferase (C16:1), EC 2.3.1.15
   Glycerol 3-phosphate + Cis-hexadec-9-enoyl-[acyl-carrier protein] (n-C16:1) -> 1-hexadec-9-enoyl-sn-glycerol 3-phosphate + Acyl carrier protein  (cytosol)
   Genes: EEI21252_1 or EEI21796_1

28. 1-hexadec-7-enoyl-sn-glycerol 3-phosphate O-acyltransferase (n-C16:1), EC 2.3.1.51
   1-hexadec-9-enoyl-sn-glycerol 3-phosphate + Cis-hexadec-9-enoyl-[acyl-carrier protein] (n-C16:1) -> Acyl carrier protein + 1,2-dihexadec-9-enoyl-sn-glycerol 3-phosphate  (cytosol)

29. CDP-diacylglycerol synthetase (n-C16:1), EC 2.7.7.41
   CTP + H+ + 1,2-dihexadec-9-enoyl-sn-glycerol 3-phosphate -> CDP-1,2-dihexadec-9-enoylglycerol + Diphosphate  (cytosol)
   Genes: EEI22402_1

30. Phosphatidylserine syntase (n-C16:1), EC 2.7.8.8
   CDP-1,2-dihexadec-9-enoylglycerol + L-Serine -> CMP + H+ + Phosphatidylserine (dihexadec-9-enoyl, n-C16:1)  (cytosol)

31. Phosphatidylserine decarboxylase (n-C16:1), EC 4.1.1.65
   H+ + Phosphatidylserine (dihexadec-9-enoyl, n-C16:1) -> CO2 + Phosphatidylethanolamine (dihexadec-9enoyl, n-C16:1)  (cytosol)

32. Glycerol-3-phosphate acyltransferase (C18:0), EC 2.3.1.15
   Glycerol 3-phosphate + Octadecanoyl-ACP (n-C18:0ACP) -> 1-octadecanoyl-sn-glycerol 3-phosphate + Acyl carrier protein  (cytosol)
   Genes: EEI21252_1 or EEI21796_1

33. 1-octadecanoyl-sn-glycerol 3-phosphate O-acyltransferase (n-C18:0), EC 2.3.1.51
   1-octadecanoyl-sn-glycerol 3-phosphate + Octadecanoyl-ACP (n-C18:0ACP) -> Acyl carrier protein + 1,2-dioctadecanoyl-sn-glycerol 3-phosphate  (cytosol)

34. Glycerol-3-phosphate acyltransferase (C18:1), EC 2.3.1.15
   Glycerol 3-phosphate + Cis-octadec-11-enoyl-[acyl-carrier protein] (n-C18:1) -> 1-octadec-11-enoyl-sn-glycerol 3-phosphate + Acyl carrier protein  (cytosol)
   Genes: EEI21252_1 or EEI21796_1

35. Glycerol-3-phosphate dehydrogenase (NAD), EC 1.1.1.94
   Glycerol 3-phosphate + NAD+ <-> Dihydroxyacetone phosphate + H+ + NADH  (cytosol)
   Genes: EEI22558_1

36. Lysophospholipase L2 (2-acylglycerophosphotidate, n-C14:1), EC 3.1.1.5
   2-tetradec-7-enoyl-sn-glycerol 3-phosphate + H2O -> Glycerol 3-phosphate + 2 H+ + Tetradecenoate (n-C14:1)  (cytosol)

37. 2-acyl-glycerophospho-ethanolamine acyltransferase (n-C14:1)
   2-Acyl-sn-glycero-3-phosphoethanolamine (n-C14:1) + ATP + Tetradecenoate (n-C14:1) -> AMP + Phosphatidylethanolamine (ditetradec-7-enoyl, n-C14:1) + Diphosphate  (cytosol)

38. 2-acyl-glycerophospho-glycerol acyltransferase (n-C14:1)
   2-Acyl-sn-glycero-3-phosphoglycerol (n-C14:1) + ATP + Tetradecenoate (n-C14:1) -> AMP + Phosphatidylglycerol (ditetradec-7-enoyl, n-C14:1) + Diphosphate  (cytosol)

39. Lysophospholipase L2 (2-acylglycerophosphotidate, n-C16:0), EC 3.1.1.5
   2-hexadecanoyl-sn-glycerol 3-phosphate + H2O -> Glycerol 3-phosphate + 2 H+ + Hexadecanoate (n-C16:0)  (cytosol)

40. 2-acyl-glycerophospho-ethanolamine acyltransferase (n-C16:0), EC 2.3.1.40
   2-Acyl-sn-glycero-3-phosphoethanolamine (n-C16:0) + ATP + Hexadecanoate (n-C16:0) -> AMP + Phosphatidylethanolamine (dihexadecanoyl, n-C16:0) + Diphosphate  (cytosol)

41. Lysophospholipase L2 (2-acylglycerophosphotidate, n-C18:1)
   2-octadec-11-enoyl-sn-glycerol 3-phosphate + H2O -> Glycerol 3-phosphate + 2 H+ + Octadecenoate (n-C18:1)  (cytosol)

42. Lysophospholipase L2 (2-acylglycerophosphoethanolamine, n-C14:0)
   2-Acyl-sn-glycero-3-phosphoethanolamine (n-C14:0) + H2O -> Sn-Glycero-3-phosphoethanolamine + H+ + Tetradecanoate (n-C14:0)  (cytosol)

43. Glycerophosphodiester phosphodiesterase (Glycerophosphoethanolamine), EC 3.1.4.46
   Sn-Glycero-3-phosphoethanolamine + H2O -> Ethanolamine + Glycerol 3-phosphate + H+  (cytosol)
   Genes: EEI21928_1 or EEI22842_1

44. Lysophospholipase L2 (2-acylglycerophosphoethanolamine, n-C16:1)
   2-Acyl-sn-glycero-3-phosphoethanolamine (n-C16:1) + H2O -> Sn-Glycero-3-phosphoethanolamine + H+ + Hexadecenoate (n-C16:1)  (cytosol)

45. Lysophospholipase L2 (2-acylglycerophosphoglycerol, n-C18:1)
   2-Acyl-sn-glycero-3-phosphoglycerol (n-C18:1) + H2O -> Glycerophosphoglycerol + H+ + Octadecenoate (n-C18:1)  (cytosol)

46. Glycerophosphodiester phosphodiesterase (Glycerophosphoglycerol), EC 3.1.4.46
   Glycerophosphoglycerol + H2O -> Glycerol + Glycerol 3-phosphate + H+  (cytosol)
   Genes: EEI21928_1 or EEI22842_1

47. Phospholipase A1 (phosphatidate, n-C14:0) (periplasm), EC 3.1.1.32
   H2O + 1,2-ditetradecanoyl-sn-glycerol 3-phosphate -> 2-tetradecanoyl-sn-glycerol 3-phosphate + Tetradecanoate (n-C14:0)  (periplasm)

48. Phospholipase A1 (phosphatidate, n-C14:1) (periplasm), EC 3.1.1.32
   H2O + 1,2-ditetradec-7-enoyl-sn-glycerol 3-phosphate -> 2-tetradec-7-enoyl-sn-glycerol 3-phosphate + Tetradecenoate (n-C14:1)  (periplasm)

49. Phospholipase A1 (phosphatidate, n-C16:0) (periplasm), EC 3.1.1.32
   H2O + 1,2-dihexadecanoyl-sn-glycerol 3-phosphate -> 2-hexadecanoyl-sn-glycerol 3-phosphate + Hexadecanoate (n-C16:0)  (periplasm)

50. Phospholipase A1 (phosphatidate, n-C18:1) (periplasm)
   H2O + 1,2-dioctadec-11-enoyl-sn-glycerol 3-phosphate -> 2-octadec-11-enoyl-sn-glycerol 3-phosphate + Octadecenoate (n-C18:1)  (periplasm)

51. Phospholipase A1 (phosphatidylethanolamine, n-C14:0) (periplasm)
   H2O + Phosphatidylethanolamine (ditetradecanoyl, n-C14:0) -> 2-Acyl-sn-glycero-3-phosphoethanolamine (n-C14:0) + H+ + Tetradecanoate (n-C14:0)  (periplasm)

52. Phospholipase A1 (phosphatidylethanolamine, n-C14:1) (periplasm)
   H2O + Phosphatidylethanolamine (ditetradec-7-enoyl, n-C14:1) -> 2-Acyl-sn-glycero-3-phosphoethanolamine (n-C14:1) + H+ + Tetradecenoate (n-C14:1)  (periplasm)

53. Phospholipase A1 (phosphatidylethanolamine, n-C16:0) (periplasm), EC 3.1.1.32
   H2O + Phosphatidylethanolamine (dihexadecanoyl, n-C16:0) -> 2-Acyl-sn-glycero-3-phosphoethanolamine (n-C16:0) + H+ + Hexadecanoate (n-C16:0)  (periplasm)

54. Phospholipase A1 (phosphatidylethanolamine, n-C16:1) (periplasm)
   H2O + Phosphatidylethanolamine (dihexadec-9enoyl, n-C16:1) -> 2-Acyl-sn-glycero-3-phosphoethanolamine (n-C16:1) + H+ + Hexadecenoate (n-C16:1)  (periplasm)

55. Phospholipase A1 (phosphatidylethanolamine, n-C18:0) (periplasm), EC 3.1.1.32
   H2O + Phosphatidylethanolamine (dioctadecanoyl, n-C18:0) -> 2-Acyl-sn-glycero-3-phosphoethanolamine (n-C18:0) + H+ + Octadecanoate (n-C18:0)  (periplasm)

56. Phospholipase A1 (phosphatidylethanolamine, n-C18:1) (periplasm)
   H2O + Phosphatidylethanolamine (dioctadec-11-enoyl, n-C18:1) -> 2-Acyl-sn-glycero-3-phosphoethanolamine (n-C18:1) + H+ + Octadecenoate (n-C18:1)  (periplasm)

57. Phospholipase A1 (phosphatidylglycerol, n-C14:1) (periplasm)
   H2O + Phosphatidylglycerol (ditetradec-7-enoyl, n-C14:1) -> 2-Acyl-sn-glycero-3-phosphoglycerol (n-C14:1) + H+ + Tetradecenoate (n-C14:1)  (periplasm)

58. Phospholipase A1 (phosphatidylglycerol, n-C18:1) (periplasm)
   H2O + Phosphatidylglycerol (dioctadec-11-enoyl, n-C18:1) -> 2-Acyl-sn-glycero-3-phosphoglycerol (n-C18:1) + H+ + Octadecenoate (n-C18:1)  (periplasm)

59. Phospholipase A2 (phosphatidate, n-C18:0) (periplasm), EC 3.1.1.4
   H2O + 1,2-dioctadecanoyl-sn-glycerol 3-phosphate -> 1-octadecanoyl-sn-glycerol 3-phosphate + H+ + Octadecanoate (n-C18:0)  (periplasm)

60. Lysophospholipase L1 (2-acylglycerophosphotidate, n-C18:0) (periplasm), EC 3.1.1.5
   1-octadecanoyl-sn-glycerol 3-phosphate + H2O -> Glycerol 3-phosphate + H+ + Octadecanoate (n-C18:0)  (periplasm)

61. Phospholipase A2 (phosphatidylethanolamine, n-C12:0) (periplasm)
   H2O + Phosphatidylethanolamine (didodecanoyl, n-C12:0) -> 1-Acyl-sn-glycero-3-phosphoethanolamine (n-C12:0) + Dodecanoate (n-C12:0) + H+  (periplasm)

62. Lysophospholipase L1 (2-acylglycerophosphoethanolamine, n-C12:0) (periplasm)
   1-Acyl-sn-glycero-3-phosphoethanolamine (n-C12:0) + H2O -> Dodecanoate (n-C12:0) + Sn-Glycero-3-phosphoethanolamine + H+  (periplasm)

Subsystem: Glycerophospholipid metabolism